kegg:Cyanoamino acid metabolism in Escherichia coli K-12
Subsystem of Escherichia coli str. K-12 substr. MG1655 merged with RP_model_1_1 (brsynth/rptools), a genome-scale metabolic model of Escherichia coli K-12. It holds 3 reactions and 4 genes.
The model file names no subsystems; reactions are grouped by the subsystem or pathway that their identifiers have in BiGG, VMH, KEGG or MetaCyc, so a group may be only a fragment of its pathway.

reaction | equation | compartment | EC | gene rule | PMID
R396FA75E | L-asparagine + H2O => NH4(+) + L-aspartate | periplasmic space | 3.5.1.1, 3.5.1.38, 3.5.5.4 | ASPG2_ECOLI | -
R18775C3C | NH4(+) + ATP + L-aspartate => H(+) + diphosphate + AMP + L-asparagine | cytoplasm | 6.3.1.1, 6.3.5.4 | ASNA_ECOLI | -
R3DEA5779 | L-asparagine + H2O => NH4(+) + L-aspartate | cytoplasm | 3.5.1.1, 3.5.1.38, 3.5.5.4 | ASPG1_ECOLI or IAAA_ECOLI | -